59561.26 (emmamglass/ProbioticsAndWomensHealth): Glucosinolate biosynthesis
Organism: Trueperella bernardiae
6 reactions and 1 gene.
The model file names no subsystems; reactions are grouped by the subsystem or pathway that their identifiers have in BiGG, VMH, KEGG or MetaCyc, so a group may be only a fragment of its pathway.
The model names genes by KEGG entries, such as tbw:NCTC13354_01754. These are probably homologs, not this organism's own genes.

1. 2-(2'-methylthio)ethylmalate hydroxymutase (rxn13975_c), EC 5.4.4.-
   2-(2'-Methylthio)ethylmalate ⇌ 3-(2'-Methylthio)ethylmalate  (cytosol)
   Genes: tbw:NCTC13354_01754

2. 2-(3'-methylthio)heptylmalate hydroxymutase (rxn14156_c), EC 5.4.4.-
   2-(7'-Methylthio)heptylmalate ⇌ 3-(7'-Methylthio)heptylmalate  (cytosol)
   Genes: tbw:NCTC13354_01754

3. 2-(3'-methylthio)butylmalate hydroxymutase (rxn14059_c), EC 5.4.4.-
   2-(4'-Methylthio)butylmalate ⇌ 3-(4'-Methylthio)butylmalate  (cytosol)
   Genes: tbw:NCTC13354_01754

4. 2-(3'-methylthio)pentylmalate hydroxymutase (rxn14278_c), EC 5.4.4.-
   2-(5'-Methylthio)pentylmalate ⇌ 3-(5'-Methylthio)pentylmalate  (cytosol)
   Genes: tbw:NCTC13354_01754

5. 2-(3'-methylthio)hexylmalate hydroxymutase (rxn13995_c), EC 5.4.4.-
   2-(6'-Methylthio)hexylmalate ⇌ 3-(6'-Methylthio)hexylmalate  (cytosol)
   Genes: tbw:NCTC13354_01754

6. 2-(3'-methylthio)propylmalate hydroxymutase (rxn14248_c), EC 5.4.4.-
   2-(3'-Methylthio)propylmalate ⇌ 3-(3'-Methylthio)propylmalate  (cytosol)
   Genes: tbw:NCTC13354_01754